AGORA 1.03 Bifidobacterium animalis lactis DSM 10140: Propanoate metabolism
Organism: Bifidobacterium animalis lactis DSM 10140
4 reactions and 6 genes.

reaction | equation | compartment | EC | gene rule | PMID
AACOAT: Acetoacetyl Coenzyme A:Acetate Coa-Transferase | acetoacetate + ATP + CoA → Acetoacetyl-CoA + AMP + Diphosphate | cytosol | 6.2.1.16 | 555970.12.peg.701 or 555970.12.peg.1420 or 555970.12.peg.787 | -
OBTFL: 2-Oxobutanoate formate lyase | 2-Oxobutanoate + CoA → Formate + Propanoyl-CoA | cytosol | 2.3.1, 2.3.1.54 | 555970.12.peg.1095 | -
PTA2: Phosphate acetyltransferase | phosphate + Propanoyl-CoA → CoA + Propanoyl phosphate | cytosol | 2.3.1.222, 2.3.1.8 | 555970.12.peg.985 | -
PPAKr: Propionate kinase | ADP + Propanoyl phosphate ⇌ ATP + propionate | cytosol | 2.7.2.15 | 555970.12.peg.986 | -

Genes: 555970.12.peg.701, 555970.12.peg.1420, 555970.12.peg.787, 555970.12.peg.1095, 555970.12.peg.986, 555970.12.peg.985